Lactobacillus hilgardii DSM 20176 = ATCC 8290 (Tjmoutinho/Lactobacillus): Fatty Acid Degradation
Organism: Lentilactobacillus hilgardii DSM 20176 = ATCC 8290
3 reactions and 6 genes.
The model file names no subsystems; reactions are grouped by the subsystem or pathway that their identifiers have in BiGG, VMH, KEGG or MetaCyc, so a group may be only a fragment of its pathway.

- NAD + (S)-3-Hydroxybutyryl-CoA <=> NADH + H+ + Acetoacetyl-CoA in the cytosol. (S)-3-Hydroxybutanoyl-CoA:NAD+ oxidoreductase (EC 1.1.1.211, 1.1.1.35), encoded by 1423757_._3_._peg_._1601 or 1423757_._3_._peg_._1601.
- 2 Acetyl-CoA <=> CoA + Acetoacetyl-CoA in the cytosol. Acetyl-CoA:acetyl-CoA C-acetyltransferase (EC 2.3.1.9), encoded by 1423757_._3_._peg_._1003 or 1423757_._3_._peg_._1003.
- NAD + 1-Alcohol <=> NADH + H+ + RCHO in the cytosol. primary_alcohol:NAD+ oxidoreductase (EC 1.1.1.1, 1.1.1.71), encoded by 1423757_._3_._peg_._1784 or 1423757_._3_._peg_._347 or 1423757_._3_._peg_._632 or 1423757_._3_._peg_._947.

Genes: 1423757_._3_._peg_._1601, 1423757_._3_._peg_._1003, 1423757_._3_._peg_._1784, 1423757_._3_._peg_._347, 1423757_._3_._peg_._632, 1423757_._3_._peg_._947